One subsystem of 1496.3128.PATRIC.KEGGprot.bhi (csbl/cdifficile_diet_interactions), a genome-scale metabolic model of an organism or community that the file does not name: 3 reactions and 4 genes.
The model file names no subsystems; reactions are grouped by the subsystem or pathway that their identifiers have in BiGG, VMH, KEGG or MetaCyc, so a group may be only a fragment of its pathway.
The model names genes by KEGG entries, such as cdc:CD196_3349. These are probably homologs, not this organism's own genes.

- BIOT + ATP -> Biotinyl-5-AMP + PPi in the cytosol. Biotin:CoA ligase (AMP-forming) (EC 6.2.1.11, 6.3.4.10, 6.3.4.11), encoded by cdc:CD196_3349 or hwc:Hqrw_3305 or wci:WS105_0555.
- Apo-[carboxylase] + Biotinyl-5-AMP <-> Holo-[carboxylase] + AMP + 2 H+ in the cytosol. Biotinyl-5'-AMP:apo-[carboxylase] ligase (AMP-forming) (EC 6.3.4.10, 6.3.4.11, 6.3.4.15), encoded by cdc:CD196_3349 or hwc:Hqrw_3305 or wci:WS105_0555.
- 7-8-Diaminononanoate + ATP + CO2 -> Dethiobiotin + ADP + Phosphate + 3 H+ in the cytosol. 7,8-Diaminononanoate:carbon-dioxide cyclo-ligase (EC 6.3.3.3), encoded by sgl:SG1466.

Genes: cdc:CD196_3349, hwc:Hqrw_3305, wci:WS105_0555, sgl:SG1466

Subsystem: Biotin metabolism